EMBL GEMs Lactobacillus pobuzihii E100301 KCTC 13174: Cofactor and Prosthetic Group Biosynthesis
Organism: Lactobacillus pobuzihii E100301 KCTC 13174
71 reactions and 48 genes.
The model file names no subsystems; reactions are grouped by the subsystem or pathway that their identifiers have in BiGG, VMH, KEGG or MetaCyc, so a group may be only a fragment of its pathway.

- Chorismate + L-Glutamine => 4-amino-4-deoxychorismate + L-Glutamate in the cytosol. 4-amino-4-deoxychorismate synthase (EC 2.6.1.85), no gene assigned.
- 4-amino-4-deoxychorismate => 4-Aminobenzoate + H+ + Pyruvate in the cytosol. 4-aminobenzoate synthase (EC 4.1.3.38), encoded by WP_026142779.1.
- Glyceraldehyde 3-phosphate + H+ + Pyruvate => CO2 + 1-deoxy-D-xylulose 5-phosphate in the cytosol. 1-deoxy-D-xylulose 5-phosphate synthase (EC 2.2.1.7), no gene assigned.
- 1-deoxy-D-xylulose 5-phosphate + H+ + NADPH => 2-C-methyl-D-erythritol 4-phosphate + NADP+ in the cytosol. 1-deoxy-D-xylulose reductoisomerase (EC 1.1.1.267), no gene assigned.
- 2-C-methyl-D-erythritol 4-phosphate + CTP + H+ => 4-(cytidine 5'-diphospho)-2-C-methyl-D-erythritol + Diphosphate in the cytosol. 2-C-methyl-D-erythritol 4-phosphate cytidylyltransferase (EC 2.7.7.60), no gene assigned.
- 4-(cytidine 5'-diphospho)-2-C-methyl-D-erythritol + ATP => 2-phospho-4-(cytidine 5'-diphospho)-2-C-methyl-D-erythritol + ADP + H+ in the cytosol. 4-(cytidine 5'-diphospho)-2-C-methyl-D-erythritol kinase (EC 2.7.1.148), encoded by WP_017866870.1.
- 2-phospho-4-(cytidine 5'-diphospho)-2-C-methyl-D-erythritol => 2-C-methyl-D-erythritol 2,4-cyclodiphosphate + CMP in the cytosol. 2-C-methyl-D-erythritol 2,4-cyclodiphosphate synthase (EC 4.6.1.12), no gene assigned.
- 2-C-methyl-D-erythritol 2,4-cyclodiphosphate + NADH => 1-hydroxy-2-methyl-2-(E)-butenyl 4-diphosphate + H2O + NAD+ in the cytosol. 2C-methyl-D-erythritol 2,4 cyclodiphosphate dehydratase, no gene assigned.
- H+ + 1-hydroxy-2-methyl-2-(E)-butenyl 4-diphosphate + NADH => H2O + Isopentenyl diphosphate + NAD+ in the cytosol. 1-hydroxy-2-methyl-2-(E)-butenyl 4-diphosphate reductase (ipdp) (EC 1.17.1.2), encoded by WP_017868145.1.
- Dimethylallyl diphosphate + Isopentenyl diphosphate => Geranyl diphosphate + Diphosphate in the cytosol. Dimethylallyltranstransferase (EC 2.5.1.1), encoded by WP_017868235.1.
- Geranyl diphosphate + Isopentenyl diphosphate => Farnesyl diphosphate + Diphosphate in the cytosol. Geranyltranstransferase (EC 2.5.1.10), encoded by WP_017868235.1.
- Farnesyl diphosphate + 5 Isopentenyl diphosphate => All-trans-Octaprenyl diphosphate + 5 Diphosphate in the cytosol. Octaprenyl pyrophosphate synthase (EC 2.5.1.90), no gene assigned.
- 1,4-Dihydroxy-2-naphthoate + All-trans-Octaprenyl diphosphate => 2-Demethylmenaquinone 8 + CO2 + H+ + Diphosphate in the cytosol. 1,4-dihydroxy-2-naphthoate octaprenyltransferase, encoded by WP_017868525.1.
- Isopentenyl diphosphate <=> Dimethylallyl diphosphate in the cytosol. Isopentenyl-diphosphate D-isomerase (EC 5.3.3.2), encoded by WP_017868215.1.
- ATP + Dihydropteroate + L-Glutamate => ADP + 7,8-Dihydrofolate + H+ + Phosphate in the cytosol. Dihydrofolate synthase (EC 6.3.2.17), encoded by WP_017868323.1.
- 7,8-Dihydrofolate + H+ + NADPH <=> NADP+ + 5,6,7,8-Tetrahydrofolate in the cytosol. Dihydrofolate reductase (EC 1.5.1.3), encoded by WP_017867722.1.
- 2-Demethylmenaquinol 8 + S-Adenosyl-L-methionine => S-Adenosyl-L-homocysteine + H+ + Menaquinol 8 in the cytosol. S-adenosylmethione:2-demthylmenaquinole methyltransferase (menaquinone 8) (EC 2.1.1.163), encoded by WP_017867341.1.
- Dethiobiotin + 2 Sulfur <=> Biotin + Hydrogen sulfide in the cytosol. Biotin synthase (EC 2.8.1.6), no gene assigned.
- Oxidized glutathione + H+ + NADPH <=> 2 Reduced glutathione + NADP+ in the cytosol. Glutathione oxidoreductase (EC 1.8.1.7), encoded by WP_017867438.1 or WP_017868519.1 or WP_026142805.1.
- GTP + H2O => 2-Amino-4-hydroxy-6-(erythro-1,2,3-trihydroxypropyl)dihydropteridine triphosphate + Formate + H+ in the cytosol. GTP cyclohydrolase I (EC 3.5.4.16), no gene assigned.
- 2-Amino-4-hydroxy-6-(erythro-1,2,3-trihydroxypropyl)dihydropteridine triphosphate + H2O => Dihydroneopterin monophosphate + H+ + Diphosphate in the cytosol. Dihydroneopterin triphosphate pyrophosphatase (EC 3.6.1.67), encoded by WP_017868142.1 or WP_017868749.1.
- Dihydroneopterin monophosphate + H2O => Dihydroneopterin + Phosphate in the cytosol. Dihydroneopterin monophosphate dephosphorylase (EC 3.6.1.-), encoded by WP_017867037.1 or WP_017868142.1.
- ATP + GTP => AMP + Guanosine 3'-diphosphate 5'-triphosphate + H+ in the cytosol. GTP diphosphokinase (EC 2.7.6.5), encoded by WP_017867553.1 or WP_017868103.1.
- Guanosine 3'-diphosphate 5'-triphosphate + H2O => GTP + Diphosphate in the cytosol. Guanosine 3'-diphosphate 5'-triphosphate 3'-diphosphatase (EC 3.1.7.2), no gene assigned.
- 4-Methyl-5-(2-hydroxyethyl)-thiazole + ATP => 4-Methyl-5-(2-phosphoethyl)-thiazole + ADP + H+ in the cytosol. Hydroxyethylthiazole kinase (EC 2.7.1.50), encoded by WP_017867452.1 or WP_017867459.1.
- 2-Methyl-4-amino-5-hydroxymethylpyrimidine diphosphate + 4-Methyl-5-(2-phosphoethyl)-thiazole + H+ => Diphosphate + Thiamin monophosphate in the cytosol. Thiamine-phosphate diphosphorylase (EC 2.5.1.3), encoded by WP_017867461.1 or WP_026142737.1.
- ATP + Thiamin monophosphate => ADP + Thiamine diphosphate in the cytosol. Thiamine-phosphate kinase (EC 2.7.4.16), no gene assigned.
- 4-Amino-5-hydroxymethyl-2-methylpyrimidine + ATP => 4-Amino-2-methyl-5-phosphomethylpyrimidine + ADP + H+ in the cytosol. Hydroxymethylpyrimidine kinase (ATP) (EC 2.7.1.49), encoded by WP_017867453.1.
- 4-Amino-2-methyl-5-phosphomethylpyrimidine + ATP => 2-Methyl-4-amino-5-hydroxymethylpyrimidine diphosphate + ADP in the cytosol. Phosphomethylpyrimidine kinase (EC 2.7.4.7), encoded by WP_017867453.1.
- 2-Methyl-4-amino-5-hydroxymethylpyrimidine diphosphate + H2O => 4-Amino-2-methyl-5-phosphomethylpyrimidine + H+ + Phosphate in the cytosol. 2-Methyl-4-amino-5-hydroxymethylpyrimidine diphosphatase, encoded by WP_017867895.1 or WP_017868940.1.
- Chorismate <=> Isochorismate in the cytosol. Isochorismate synthase (EC 5.4.4.2), no gene assigned.
- 3-Methyl-2-oxobutanoate + H2O + 5,10-Methylenetetrahydrofolate => 2-Dehydropantoate + 5,6,7,8-Tetrahydrofolate in the cytosol. 3-methyl-2-oxobutanoate hydroxymethyltransferase (EC 2.1.2.11), no gene assigned.
- 2-Dehydropantoate + H+ + NADPH => NADP+ + (R)-Pantoate in the cytosol. 2-dehydropantoate 2-reductase (EC 1.1.1.169), encoded by WP_017867168.1.
- Beta-Alanine + ATP + (R)-Pantoate => AMP + H+ + (R)-Pantothenate + Diphosphate in the cytosol. Pantothenate synthase (EC 6.3.2.1), no gene assigned.
- ATP + (R)-Pantothenate => D-4'-Phosphopantothenate + ADP + H+ in the cytosol. Pantothenate kinase (EC 2.7.1.33), encoded by WP_017868868.1.
- D-4'-Phosphopantothenate + CTP + L-Cysteine => N-((R)-4-Phosphopantothenoyl)-L-cysteine + CMP + H+ + Diphosphate in the cytosol. Phosphopantothenate-cysteine ligase (EC 6.3.2.5), encoded by WP_017868029.1.
- N-((R)-4-Phosphopantothenoyl)-L-cysteine + H+ => CO2 + Pantetheine 4'-phosphate in the cytosol. Phosphopantothenoylcysteine decarboxylase (EC 4.1.1.36), encoded by WP_017868029.1.
- ATP + H+ + Pantetheine 4'-phosphate => Dephospho-CoA + Diphosphate in the cytosol. Pantetheine-phosphate adenylyltransferase (EC 2.7.7.3), encoded by WP_040532994.1.
- ATP + Dephospho-CoA => ADP + CoA + H+ in the cytosol. Dephospho-CoA kinase (EC 2.7.1.24), encoded by WP_017867734.1.
- H2O + NAD+ => AMP + 2 H+ + NMN in the cytosol. NAD diphosphatase (EC 3.6.1.9), encoded by WP_017867284.1.
- ATP + H+ + NMN => NAD+ + Diphosphate in the cytosol. Nicotinamide-nucleotide adenylyltransferase (EC 2.7.7.18), encoded by WP_017867994.1.
- ATP + NAD+ => ADP + H+ + NADP+ in the cytosol. NAD kinase (EC 2.7.1.23), encoded by WP_017867353.1.
- H2O + NAD+ => ADPribose + H+ + Nicotinamide in the cytosol. NAD nucleosidase (EC 3.5.1.-), no gene assigned.
- H2O + Nicotinamide => Nicotinate + Ammonium in the cytosol. Nicotinamidase (EC 3.5.1.19), no gene assigned.
- H2O + NADP+ => NAD+ + Phosphate in the cytosol. NADP phosphatase (EC 3.1.3.-), no gene assigned.
- ATP + Deamino-NAD+ + Ammonium => AMP + H+ + NAD+ + Diphosphate in the cytosol. NAD synthase (nh3) (EC 6.3.1.5), encoded by WP_017867250.1.
- ATP + H+ + Octanoate (n-C8:0) => AMP + Octanoate (protein bound) + Diphosphate in the cytosol. Octanoate non-lipoylated apo domain ligase, encoded by WP_017867712.1.
- [4Fe-4S] iron-sulfur cluster + 2 S-Adenosyl-L-methionine + H+ + NAD+ + Octanoate (protein bound) => [2Fe-2S] iron-sulfur cluster + 2 5'-Deoxyadenosine + 2 Fe2+ + Lipoate (protein bound) + 2 L-Methionine + NADH in the cytosol. Lipoate synthase, no gene assigned.
- [2Fe-2S] iron-sulfur cluster + S-Adenosyl-L-methionine + Dethiobiotin => [2Fe-1S] desulfurated iron-sulfur cluster + Biotin + 5'-Deoxyadenosine + H+ + L-Methionine in the cytosol. Biotin synthase, no gene assigned.
- [2Fe-1S] desulfurated iron-sulfur cluster + IscS with bound sulfur + IscU scaffold protein => 4 H+ + IscS sulfur acceptor protein + IscU with bound [2Fe-2S] cluster in the cytosol. ISC [2Fe-2S] regeneration, encoded by WP_017868291.1 and WP_017868339.1.
- L-Cysteine + IscS sulfur acceptor protein => L-Alanine + IscS with bound sulfur in the cytosol. ISC Cysteine desulfuration, encoded by WP_017868291.1.
- L-Alanine + Pyridoxal 5'-phosphate => Pyridoxamine 5'-phosphate + Pyruvate in the cytosol. Alanine transaminase, encoded by WP_017868076.1.
- H2O + Pyridoxamine 5'-phosphate => Phosphate + Pyridoxamine in the cytosol. Hypothetical enyme (EC 3.1.3.74), encoded by WP_017868919.1.
- FADH2 + 2 Fe2+ + 2 IscS with bound sulfur + IscU with bound [2Fe-2S] cluster => FAD + 6 H+ + 2 IscS sulfur acceptor protein + IscU with two bound [2Fe-2S] clusters in the cytosol. ISC [2Fe-2S] Synthesis II, no gene assigned.
- FADH2 + 2 H+ + IscU with two bound [2Fe-2S] clusters => FAD + IscU with bound [4Fe-4S] cluster in the cytosol. ISC [4Fe-4S] Reduction, encoded by WP_017868339.1.
- 4 H+ + IscU with bound [4Fe-4S] cluster => [4Fe-4S] iron-sulfur cluster + IscU scaffold protein in the cytosol. ISC [4Fe-4S] Transfer, no gene assigned.
- 4 H+ + IscU with bound [2Fe-2S] cluster => [2Fe-2S] iron-sulfur cluster + IscU scaffold protein in the cytosol. ISC [2Fe-2S] Transfer, no gene assigned.
- 5'-Deoxyadenosine + H2O => 5'-deoxyribose + Adenine in the cytosol. 5'-deoxyadenosine nuclosidase, encoded by WP_017868292.1.
- ATP + Riboflavin => ADP + FMN + H+ in the cytosol. Riboflavin kinase (EC 2.7.1.26), encoded by WP_017868067.1 or WP_017868419.1.
- ATP + FMN + H+ => FAD + Diphosphate in the cytosol. FMN adenylyltransferase (EC 2.7.7.2), encoded by WP_017868067.1.
- FMN + H+ + NADH => Reduced FMN + NAD+ in the cytosol. FMN reductase (EC 1.5.1.42), encoded by WP_017867971.1.
- FMN + H+ + NADPH => Reduced FMN + NADP+ in the cytosol. FMN reductase (EC 1.5.1.39), encoded by WP_017867971.1.
- ATP + N Ribosylnicotinamide C11H15N2O5 => ADP + H+ + NMN in the cytosol. Ribosylnicotinamide kinase (EC 2.7.1.22), encoded by WP_017868105.1.
- 2-Succinyl-6-hydroxy-2,4-cyclohexadiene-1-carboxylate => H2O + O-Succinylbenzoate in the cytosol. O-succinylbenzoate-CoA synthase (EC 4.2.1.113), encoded by WP_017868467.1.
- ATP + CoA + O-Succinylbenzoate => AMP + Diphosphate + O-Succinylbenzoyl-CoA in the cytosol. O-succinylbenzoate-CoA ligase (EC 6.2.1.26), encoded by WP_017867877.1.
- O-Succinylbenzoyl-CoA => CoA + 1,4-Dihydroxy-2-naphthoate in the cytosol. Naphthoate synthase (EC 4.1.3.36), encoded by WP_017867878.1.
- D-Alanine + Pyridoxal 5'-phosphate => Pyridoxamine 5'-phosphate + Pyruvate in the cytosol. D-alanine transaminase, encoded by WP_017868076.1.
- H2O + Pyridoxine 5'-phosphate => Phosphate + Pyridoxine in the cytosol. Pyridoxine 5-phosphate phosphatase (EC 3.1.3.74), encoded by WP_017868587.1 or WP_017868919.1.
- ATP + Pyridoxine => ADP + H+ + Pyridoxine 5'-phosphate in the cytosol. Pyridoxine kinase (EC 2.7.1.35), no gene assigned.
- ATP + Pyridoxal => ADP + H+ + Pyridoxal 5'-phosphate in the cytosol. Pyridoxal kinase (EC 2.7.1.35), no gene assigned.
- H2O + Pyridoxal 5'-phosphate => Phosphate + Pyridoxal in the cytosol. Pyridoxal 5-phosphate phosphatase (EC 3.1.3.74), encoded by WP_017867172.1 or WP_017867895.1 or WP_017868587.1 or WP_017868919.1 or WP_017868940.1.